Path2Models BMID000000142088: Reactions with no subsystem (part 1 of 3)
Organism: Chlamydia trachomatis L2b/LST
364 reactions and 152 genes.

1. 3-methyl-2-oxobutanoate:[dihydrolipoyllysine-residue (2-methylpropanoyl)transferase] lipoyllysine 2-oxidoreductase (decarboxylating, acceptor-2-methylpropanoylating) (MNXR48459_i), EC 1.2.4.4
   H(+) + 3-methyl-2-oxobutanoate + Enzyme N6-(lipoyl)lysine <-> CO(2) + [Dihydrolipoyllysine-residue (2-methylpropanoyl)transferase] S-(2-methylpropanoyl)dihydrolipoyllysine  (intracellular)
   Genes: L2BLST_00351

2. (S)-3-Methyl-2-oxopentanoate:[dihydrolipoyllysine-residue (2-methylpropanoyl)transferase] lipoyllysine 2-oxidoreductase (decarboxylating, acceptor-2-methylpropanoylating) (MNXR48658_i), EC 1.2.4.4
   H(+) + (S)-3-methyl-2-oxovalerate + Enzyme N6-(lipoyl)lysine <-> CO(2) + [Dihydrolipoyllysine-residue (2-methylpropanoyl)transferase] S-(2-methylbutanoyl)dihydrolipoyllysine  (intracellular)
   Genes: L2BLST_00351

3. 4-methyl-2-oxopentanoate:[dihydrolipoyllysine-residue (2-methylpropanoyl)transferase] lipoyllysine 2-oxidoreductase (decarboxylating, acceptor-2-methylpropanoylating) (MNXR48460_i), EC 1.2.4.4
   H(+) + 4-methyl-2-oxopentanoate + Enzyme N6-(lipoyl)lysine <-> CO(2) + [Dihydrolipoyllysine-residue (2-methylpropanoyl)transferase] S-(3-methylbutanoyl)dihydrolipoyllysine  (intracellular)
   Genes: L2BLST_00351

4. pyruvate:NAD+ 2-oxidoreductase (CoA-acetylating) (MNXR4132_i), EC 1.2.1.-, 1.2.1.51, 1.2.4.1, 1.8.1.4, 2.3.1.12
   CoA + pyruvate + NAD(+) <-> NADH(2-) + CO(2) + acetyl-CoA(4-)  (intracellular)
   Genes: L2BLST_00250 or L2BLST_00251 or L2BLST_00252 or L2BLST_00584 or MetaCyc_GJU4_259_MONOMER or MetaCyc_GJU4_260_MONOMER or MetaCyc_GJU4_261_MONOMER

5. Acetyl-CoA:carbon-dioxide ligase (ADP-forming) (MNXR48676_i), EC 6.4.1.2
   acetyl-CoA(4-) + Carboxybiotin-carboxyl-carrier protein <-> malonyl-CoA(5-) + Holo-[carboxylase]  (intracellular)
   Genes: L2BLST_00125 or L2BLST_00126 or L2BLST_00270 or L2BLST_00298

6. biotin-carboxyl-carrier-protein:carbon-dioxide ligase (ADP-forming) (MNXR48675_i), EC 6.3.4.14
   ATP + bicarbonate + Holo-[carboxylase] <-> Carboxybiotin-carboxyl-carrier protein + ADP + phosphate  (intracellular)
   Genes: L2BLST_00126 or L2BLST_00125 or L2BLST_00270 or L2BLST_00298

7. MNXR61852_i, EC 6.4.1.2
   H(+) + ADP + phosphate + malonyl-CoA <-> acetyl-CoA(4-) + ATP + bicarbonate  (intracellular)
   Genes: MetaCyc_GJU4_127_MONOMER or MetaCyc_GJU4_279_MONOMER or MetaCyc_GJU4_307_MONOMER

8. MNXR6776_i, EC 4.1.1.31
   oxaloacetate + phosphate <-> bicarbonate + phosphoenolpyruvate  (intracellular)

9. MNXR20175_i, EC 6.3.4.14
   H(+) + a carboxylated-biotinylated [BCCP dimer] + ADP + phosphate <-> ATP + bicarbonate + a biotinylated [BCCP dimer]  (intracellular)
   Genes: MetaCyc_GJU4_128_MONOMER

10. MNXR22800_i
   2 a biotinylated [BCCP monomer] <-> a biotinylated [BCCP dimer]  (intracellular)

11. MNXR63875_i, EC 6.4.1.2
   a biotinylated [BCCP dimer] + malonyl-CoA <-> a carboxylated-biotinylated [BCCP dimer] + acetyl-CoA(4-)  (intracellular)
   Genes: MetaCyc_GJU4_279_MONOMER or MetaCyc_GJU4_307_MONOMER

12. MNXR61943_i, EC 2.3.1.85
   H(+) + acetyl-CoA(4-) + NADPH + malonyl-CoA <-> CoA + CO(2) + oleate + NADP(+)  (intracellular)
   Genes: MetaCyc_GJU4_863_MONOMER

13. 2-Oxoglutarate dehydrogenase complex (MNXR595_i), EC 1.2.1.52, 1.2.4.2, 1.8.1.4, 2.3.1.61
   CoA + 2-oxoglutarate + NAD(+) <-> NADH(2-) + CO(2) + succinyl-CoA(5-)  (intracellular)
   Genes: L2BLST_00056 or L2BLST_00057 or L2BLST_00414 or L2BLST_00584

14. 2-oxoglutarate:[dihydrolipoyllysine-residue succinyltransferase]-lipoyllysine 2-oxidoreductase (decarboxylating, acceptor-succinylating) (MNXR48458_i), EC 1.2.4.2
   2 H(+) + 2-oxoglutarate + Enzyme N6-(lipoyl)lysine <-> CO(2) + [Dihydrolipoyllysine-residue succinyltransferase] S-succinyldihydrolipoyllysine  (intracellular)
   Genes: L2BLST_00056 or L2BLST_00057 or L2BLST_00414 or L2BLST_00584

15. MNXR63219_i
   H(+) + a 2(R)-hydroperoxy fatty acid <-> CO(2) + H2O + fatty aldehyde  (intracellular)

16. pyruvate carboxy-lyase (acetaldehyde-forming) (MNXR4550_i), EC 4.1.1.1, 4.1.1.7, 4.1.1.72, 4.1.1.74, 4.1.1.82
   H(+) + pyruvate <-> CO(2) + acetaldehyde  (intracellular)
   Genes: MetaCyc_GJU4_89_MONOMER

17. MNXR63891_i, EC 4.1.2.5
   2-amino-3-hydroxybutanoic acid <-> glycine + acetaldehyde  (intracellular)
   Genes: MetaCyc_GJU4_458_MONOMER

18. MNXR22261_i, EC 1.4.3.19
   H(+) + 2-iminoacetate + hydrogen peroxide <-> glycine + dioxygen  (intracellular)

19. MNXR20389_i, EC 1.4.4.2
   glycine + a [glycine-cleavage complex H protein] N6-lipoyl-L-lysine <-> a [glycine-cleavage complex H protein] N6-aminomethyldihydrolipoyl-L-lysine + CO(2)  (intracellular)

20. MNXR20390_i, EC 2.1.2.10
   a [glycine-cleavage complex H protein] N6-aminomethyldihydrolipoyl-L-lysine + (6S)-5,6,7,8-tetrahydrofolate <-> a [glycine-cleavage complex H protein] N6-dihydrolipoyl-L-lysine + NH4(+) + (6R)-5,10-methylenetetrahydrofolate  (intracellular)

21. MNXR23378_i, EC 1.8.1.4
   H(+) + NADH(2-) + a [glycine-cleavage complex H protein] N6-lipoyl-L-lysine <-> a [glycine-cleavage complex H protein] N6-dihydrolipoyl-L-lysine + NAD(+)  (intracellular)
   Genes: MetaCyc_GJU4_588_MONOMER

22. MNXR22552_i, EC 1.1.1.-
   NADH(2-) + CO(2) + D-ribulose 5-phosphate(2-) <-> 6-phosphonatooxy-D-gluconate + NAD(+)  (intracellular)

23. MNXR61625_i
   CoA + 2-oxoglutarate + NAD(+) <-> NADH(2-) + CO(2) + succinyl-CoA  (intracellular)
   Genes: MetaCyc_GJU4_57_MONOMER

24. MNXR64187_i, EC 6.2.1.5
   ADP + phosphate + succinyl-CoA <-> CoA + succinate(2-) + ATP  (intracellular)
   Genes: MetaCyc_GJU4_874_MONOMER or MetaCyc_GJU4_875_MONOMER

25. succinate:acceptor oxidoreductase (MNXR56677_i), EC 1.3.99.1
   AH2 + fumarate(2-) <-> succinate(2-) + an oxidized electron acceptor  (intracellular)
   Genes: L2BLST_00618 or L2BLST_00619 or L2BLST_00620

26. MNXR57578_i, EC 4.1.99.19
   2 H(+) + 2-iminoacetate + 5'-deoxyadenosine + L-methionine zwitterion + 4-methylphenol + an oxidized electron acceptor <-> S-adenosyl-L-methionine + AH2 + L-tyrosine zwitterion  (intracellular)

27. MNXR62055_i, EC 1.14.-.-
   H2O + 3-demethylubiquinol-8 + an oxidized electron acceptor <-> 5-methoxy-2-methyl-3-octaprenylhydroquinone + AH2 + dioxygen  (intracellular)

28. MNXR36762_i, EC 2.1.1.201
   H(+) + 5-methoxy-2-methyl-3-octaprenylhydroquinone + S-adenosyl-L-homocysteine <-> S-adenosyl-L-methionine + 6-methoxy-2-octaprenylhydroquinone  (intracellular)
   Genes: MetaCyc_GJU4_454_MONOMER

29. MNXR36761_i, EC 1.14.13.-
   H2O + NADP(+) + 6-methoxy-2-octaprenylhydroquinone <-> H(+) + 2-methoxy-6-(all-trans-octaprenyl)phenol + dioxygen + NADPH  (intracellular)

30. MNXR22215_i
   2 Fe(2+) + 2 dioxygen <-> 2 Fe(3+) + 2 superoxide  (intracellular)

31. MNXR62621_i
   H(+) + Fe(2+) + hydrogen peroxide <-> Fe(3+) + H2O + hydroxyl  (intracellular)

32. MNXR62372_i
   H(+) + 8-oxo-dGTP <-> dGTP(3-) + hydroxyl  (intracellular)

33. MNXR62371_i
   H(+) + 8-oxo-GTP <-> GTP + hydroxyl  (intracellular)

34. MNXR24366_i
   H2O + dGTP(3-) + an oxidized flavodoxin <-> a reduced flavodoxin + GTP  (intracellular)

35. RXN-13837
   7-oxoheptanoyl-[acyl-carrier-protein]: + an oxidized flavodoxin + H2O <-> a pimelyl-[acp] + a reduced flavodoxin + H(+)  (intracellular)

36. MNXR37414_i, EC 2.3.1.47
   H(+) + a pimelyl-[acp] + L-alanine zwitterion <-> 8-amino-7-oxononanoic acid zwitterion + CO(2) + holo-[acyl-carrier protein]  (intracellular)
   Genes: MetaCyc_GJU4_826_MONOMER

37. MNXR38093_i, EC 2.3.1.191
   H(+) + UDP-2,3-bis(3-hydroxytetradecanoyl)-D-glucosamine(2-) + holo-[acyl-carrier protein] <-> UDP-3-O-[(3R)-3-hydroxytetradecanoyl]-D-glucosamine(1-) + an (3R)-3-hydroxymyristoyl-[acp]  (intracellular)
   Genes: MetaCyc_GJU4_257_MONOMER

38. MNXR23879_i, EC 4.2.1.59
   H2O + a trans tetradec-2-enoyl-[acp] <-> an (3R)-3-hydroxymyristoyl-[acp]  (intracellular)
   Genes: MetaCyc_GJU4_563_MONOMER or MetaCyc_GJU4_863_MONOMER

39. MNXR23878_i, EC 1.1.1.100
   H(+) + NADPH + a 3-oxo-myristoyl-[acp] <-> NADP(+) + an (3R)-3-hydroxymyristoyl-[acp]  (intracellular)
   Genes: MetaCyc_GJU4_251_MONOMER or MetaCyc_GJU4_863_MONOMER

40. MNXR38095_i, EC 2.3.1.129
   UDP-N-acetyl-alpha-D-glucosamine(2-) + an (3R)-3-hydroxymyristoyl-[acp] <-> UDP-3-O-[(3R)-3-hydroxytetradecanoyl]-N-acetyl-alpha-D-glucosamine + holo-[acyl-carrier protein]  (intracellular)
   Genes: MetaCyc_GJU4_562_MONOMER

41. MNXR37413_i, EC 2.3.1.41
   a 3-oxo-pimelyl-[acp] methyl ester + CO(2) + holo-[acyl-carrier protein] <-> a glutaryl-[acp] methyl ester + a malonyl-[acp]  (intracellular)

42. MNXR21508_i, EC 1.3.1.10
   H(+) + an enoylglutaryl-[acp] methyl ester + NADPH <-> a glutaryl-[acp] methyl ester + NADP(+)  (intracellular)

43. RXN-14014
   (4S)-4-hydroxy-2,3,4,5-tetrahydro-(2S)-dipicolinate + NADPH + H(+) <-> (S)-2,3,4,5-tetrahydrodipicolinate(2-) + NADP(+) + H2O  (intracellular)
   Genes: MetaCyc_GJU4_385_MONOMER

44. MNXR62989_i, EC 1.1.1.100
   H(+) + NADPH + 3-oxo-docosapentaenoyl-CoA <-> NADP(+) + 3-hydroxy-docosapentaenoyl-CoA  (intracellular)
   Genes: MetaCyc_GJU4_251_MONOMER

45. MNXR61944_i, EC 2.3.1.86
   H(+) + NADH(2-) + acetyl-CoA(4-) + NADPH + malonyl-CoA <-> CoA + CO(2) + acyl-CoA + NADP(+) + NAD(+)  (intracellular)
   Genes: MetaCyc_GJU4_863_MONOMER

46. Acyl-CoA hydrolase (MNXR10704_i), EC 3.1.2.18, 3.1.2.19, 3.1.2.20
   H2O + acyl-CoA <-> H(+) + CoA + fatty acid anion  (intracellular)
   Genes: MetaCyc_GJU4_566_MONOMER

47. 2-oxo-acid carboxy-lyase (aldehyde-forming) (MNXR14641_i), EC 4.1.1.1
   H(+) + a 2-oxocarboxylate <-> CO(2) + aldehyde  (intracellular)
   Genes: MetaCyc_GJU4_89_MONOMER

48. MNXR62608_i, EC 4.1.1.32
   CO(2) + phosphoenolpyruvate + IDP <-> ITP(3-) + oxaloacetate  (intracellular)
   Genes: MetaCyc_GJU4_751_MONOMER

49. MNXR37177_i, EC 1.1.5.4
   a quinone + (S)-malate <-> a quinol + oxaloacetate  (intracellular)
   Genes: MetaCyc_GJU4_397_MONOMER

50. R09094 (MNXR55423_i)
   H(+) + formate <-> CO(2) + H2  (intracellular)

51. MNXR61463_i, EC 1.2.4.4
   H(+) + 3-methyl-2-oxobutanoate + an [apo BCAA dehydrogenase E2 protein] N6-lipoyl-L-lysine <-> an [apo BCAA dehydrogenase E2 protein] N6-S-[2-methylpropanoyl]dihydrolipoyl-L-lysine + CO(2)  (intracellular)
   Genes: MetaCyc_GJU4_360_MONOMER

52. MNXR19382_i, EC 2.3.1.168
   isobutyryl-CoA + an [apo BCAA dehydrogenase E2 protein] N6-dihydrolipoyl-L-lysine <-> an [apo BCAA dehydrogenase E2 protein] N6-S-[2-methylpropanoyl]dihydrolipoyl-L-lysine + CoA  (intracellular)
   Genes: MetaCyc_GJU4_360_MONOMER

53. MNXR24112_i, EC 1.2.4.1
   H(+) + pyruvate + a [pyruvate dehydrogenase E2 protein] N6-lipoyl-L-lysine <-> CO(2) + a [pyruvate dehydrogenase E2 protein] N6-S-acetyldihydrolipoyl-L-lysine  (intracellular)
   Genes: MetaCyc_GJU4_259_MONOMER or MetaCyc_GJU4_260_MONOMER or MetaCyc_GJU4_261_MONOMER

54. MNXR62612_i
   Thiamine diphosphate + a [pyruvate dehydrogenase E2 protein] N6-S-acetyldihydrolipoyl-L-lysine <-> a [pyruvate dehydrogenase E2 protein] N6-lipoyl-L-lysine + 2-Hydroxyethyl-ThPP  (intracellular)
   Genes: MetaCyc_GJU4_259_MONOMER or MetaCyc_GJU4_260_MONOMER or MetaCyc_GJU4_261_MONOMER

55. MNXR24110_i, EC 1.8.1.4
   H(+) + NADH(2-) + a [pyruvate dehydrogenase E2 protein] N6-lipoyl-L-lysine <-> a [pyruvate dehydrogenase E2 protein] N6-dihydrolipoyl-L-lysine + NAD(+)  (intracellular)
   Genes: MetaCyc_GJU4_259_MONOMER or MetaCyc_GJU4_260_MONOMER or MetaCyc_GJU4_261_MONOMER or MetaCyc_GJU4_588_MONOMER

56. MNXR24111_i, EC 2.3.1.12
   CoA + a [pyruvate dehydrogenase E2 protein] N6-S-acetyldihydrolipoyl-L-lysine <-> a [pyruvate dehydrogenase E2 protein] N6-dihydrolipoyl-L-lysine + acetyl-CoA(4-)  (intracellular)
   Genes: MetaCyc_GJU4_259_MONOMER or MetaCyc_GJU4_260_MONOMER or MetaCyc_GJU4_261_MONOMER

57. MNXR61851_i, EC 2.3.1.9
   CoA + acetoacetyl-CoA <-> 2 acetyl-CoA(4-)  (intracellular)

58. MNXR19386_i, EC 2.3.1.180
   CoA + CO(2) + an acetoacetyl-[acp] <-> acetyl-CoA(4-) + a malonyl-[acp]  (intracellular)
   Genes: MetaCyc_GJU4_253_MONOMER or MetaCyc_GJU4_819_MONOMER

59. MNXR62388_i, EC 2.3.1.180
   a 3-oxo-glutaryl-[acp] methyl ester + CoA + CO(2) <-> a malonyl-[acp] + malonyl-CoA methyl ester  (intracellular)

60. MNXR62017_i, EC 2.3.1.39
   H(+) + holo-[acyl-carrier protein] + malonyl-CoA <-> CoA + a malonyl-[acp]  (intracellular)
   Genes: MetaCyc_GJU4_252_MONOMER or MetaCyc_GJU4_863_MONOMER

61. MNXR47463_i, EC 2.3.1.41
   CO(2) + an acetoacetyl-[acp] + holo-[acyl-carrier protein] <-> acetyl-[acyl-carrier protein] + a malonyl-[acp]  (intracellular)
   Genes: MetaCyc_GJU4_253_MONOMER or MetaCyc_GJU4_819_MONOMER or MetaCyc_GJU4_863_MONOMER

62. MNXR37884_i, EC 2.3.1.41
   CO(2) + a 3-oxo-myristoyl-[acp] + holo-[acyl-carrier protein] <-> a dodecanoyl-[acp] + a malonyl-[acp]  (intracellular)
   Genes: MetaCyc_GJU4_863_MONOMER

63. MNXR36837_i, EC 2.3.1.41
   CO(2) + a 3-oxoacyl-[acp] + holo-[acyl-carrier protein] <-> a 2,3,4-saturated fatty acyl-[acp] + a malonyl-[acp]  (intracellular)
   Genes: MetaCyc_GJU4_253_MONOMER or MetaCyc_GJU4_819_MONOMER or MetaCyc_GJU4_863_MONOMER

64. MNXR20331_i, EC 1.3.1.10
   H(+) + a trans-2-enoyl-[acyl-carrier protein] + NADPH <-> NADP(+) + a 2,3,4-saturated fatty acyl-[acp]  (intracellular)
   Genes: MetaCyc_GJU4_863_MONOMER

65. MNXR63931_i, EC 2.3.1.51
   a 1,2-diacylglycerol-3-phosphate + holo-[acyl-carrier protein] <-> 1-acyl-sn-glycerol 3-phosphate + a 2,3,4-saturated fatty acyl-[acp]  (intracellular)

66. acyl-ACP:sn-glycerol-3-phosphate 1-O-acyltransferase (MNXR61130_i), EC 2.3.1.15
   sn-glycerol 3-phosphate(2-) + acyl-[acyl-carrier protein] <-> 1-acyl-sn-glycerol 3-phosphate + holo-[acyl-carrier protein]  (intracellular)
   Genes: MetaCyc_GJU4_858_MONOMER

67. acyl-ACP:1-acyl-sn-glycerol-3-phosphate 2-O-acyltransferase (MNXR61131_i), EC 2.3.1.51
   a 1,2-diacylglycerol-3-phosphate + holo-[acyl-carrier protein] <-> 1-acyl-sn-glycerol 3-phosphate + acyl-[acyl-carrier protein]  (intracellular)
   Genes: MetaCyc_GJU4_480_MONOMER or MetaCyc_GJU4_824_MONOMER

68. RXN-13835
   acyl-[acyl-carrier protein] + a reduced flavodoxin + dioxygen <-> a 7-hydroxy-long-chain acyl-[acp]: + an oxidized flavodoxin + H2O  (intracellular)

69. RXN-13991
   a 7,8-dihydroxy-long-chain acyl-[acp]: + dioxygen + a reduced flavodoxin <-> 7-oxoheptanoyl-[acyl-carrier-protein]: + an n-alkanal + 2 H2O + an oxidized flavodoxin  (intracellular)

70. RXN-13834
   acyl-[acyl-carrier protein] + 2 a reduced flavodoxin + 3 dioxygen <-> a pimelyl-[acp] + an n-alkanal + 2 an oxidized flavodoxin + 3 H2O + H(+)  (intracellular)

71. MNXR21513_i, EC 3.1.1.85
   H(+) + a pimelyl-[acp] + methanol <-> a pimelyl-[acp] methyl ester + H2O  (intracellular)

72. MNXR21512_i, EC 1.3.1.10
   H(+) + an enoylpimelyl-[acp] methyl ester + NADPH <-> a pimelyl-[acp] methyl ester + NADP(+)  (intracellular)

73. MNXR5632_i, EC 1.1.1.-, 1.1.1.42
   H(+) + oxalatosuccinate(3-) + NADPH <-> D-threo-isocitrate(3-) + NADP(+)  (intracellular)

74. MNXR444_i, EC 4.2.1.3
   H2O + cis-aconitate(3-) <-> D-threo-isocitrate(3-)  (intracellular)

75. MNXR3069_i, EC 1.1.1.42
   D-threo-isocitrate(3-) + NADP(+) <-> CO(2) + 2-oxoglutarate + NADPH  (intracellular)

76. MNXR19607_i, EC 1.2.4.2
   2 H(+) + a [2-oxoglutarate dehydrogenase E2 protein] N6-lipoyl-L-lysine + 2-oxoglutarate <-> a [2-oxoglutarate dehydrogenase E2 protein] N6-S-succinyldihydrolipoyl-L-lysine + CO(2)  (intracellular)
   Genes: MetaCyc_GJU4_57_MONOMER or MetaCyc_GJU4_89_MONOMER

77. MNXR63852_i, EC 2.3.1.61
   H(+) + a [2-oxoglutarate dehydrogenase E2 protein] N6-dihydrolipoyl-L-lysine + succinyl-CoA <-> CoA + a [2-oxoglutarate dehydrogenase E2 protein] N6-S-succinyldihydrolipoyl-L-lysine  (intracellular)
   Genes: MetaCyc_GJU4_57_MONOMER

78. MNXR63795_i, EC 2.3.1.41
   H(+) + a decanoyl-[acp] + malonyl-CoA <-> CoA + CO(2) + a 3-oxo-dodecanoyl-[acp]  (intracellular)
   Genes: MetaCyc_GJU4_863_MONOMER

79. MNXR23874_i, EC 1.1.1.100
   H(+) + NADPH + a 3-oxo-dodecanoyl-[acp] <-> a (R)-3-hydroxydodecanoyl-[acp] + NADP(+)  (intracellular)
   Genes: MetaCyc_GJU4_251_MONOMER or MetaCyc_GJU4_863_MONOMER

80. MNXR23875_i, EC 4.2.1.59
   H2O + a trans dodec-2-enoyl-[acp] <-> a (R)-3-hydroxydodecanoyl-[acp]  (intracellular)

81. MNXR64079_i, EC 1.1.1.100
   H(+) + a cis,cis-delta17,29-3-oxo-C48:2-[acp] + NADPH <-> a cis,cis-delta17,29-3-hydroxyC48:2-[acp] + NADP(+)  (intracellular)
   Genes: MetaCyc_GJU4_251_MONOMER

82. MNXR64035_i, EC 1.1.1.100
   H(+) + a cis-delta9-3-oxo-C28:1-[acp] + NADPH <-> a cis-delta9-3-hydroxyC28:1-[acp] + NADP(+)  (intracellular)
   Genes: MetaCyc_GJU4_251_MONOMER

83. MNXR64021_i, EC 1.1.1.100
   H(+) + a cis-delta11-3-oxo-C30:1-[acp] + NADPH <-> a cis-delta11-3-hydroxyC30:1-[acp] + NADP(+)  (intracellular)
   Genes: MetaCyc_GJU4_251_MONOMER

84. MNXR64043_i, EC 1.1.1.100
   H(+) + a cis-delta21-3-oxo-C40:1-[acp] + NADPH <-> a cis-delta21-3-hydroxyC40:1-[acp] + NADP(+)  (intracellular)
   Genes: MetaCyc_GJU4_251_MONOMER

85. MNXR64012_i, EC 1.1.1.100
   H(+) + a cis-delta19-3-oxo-C38:1-[acp] + NADPH <-> a cis-delta19-3-hydroxyC38:1-[acp] + NADP(+)  (intracellular)
   Genes: MetaCyc_GJU4_251_MONOMER

86. MNXR64031_i, EC 1.1.1.100
   H(+) + a cis,cis-delta13,25-3-oxo-C44:2-[acp] + NADPH <-> a cis,cis-delta13,25-3-hydroxyC44:2-[acp] + NADP(+)  (intracellular)
   Genes: MetaCyc_GJU4_251_MONOMER

87. MNXR23892_i, EC 1.1.1.100
   H(+) + a 3-oxo-cis-vaccenoyl-[acp] + NADPH <-> a (R)-3-hydroxy-cis-vaccenoyl-[acp] + NADP(+)  (intracellular)
   Genes: MetaCyc_GJU4_251_MONOMER

88. MNXR23893_i, EC 4.2.1.59
   a (R)-3-hydroxy-cis-vaccenoyl-[acp] <-> a cis-vaccen-2-enoyl-[acp] + H2O  (intracellular)

89. MNXR23894_i
   H(+) + a cis-vaccen-2-enoyl-[acp] + NADPH <-> a cis-vaccenoyl-[acp] + NADP(+)  (intracellular)

90. MNXR37890_i, EC 3.1.2.14
   H(+) + cis-vaccenate + holo-[acyl-carrier protein] <-> a cis-vaccenoyl-[acp] + H2O  (intracellular)

91. MNXR20965_i, EC 1.1.1.100
   H(+) + a 3-oxo-cis-Δ7-tetradecenoyl-[acp] + NADPH <-> a 3R-hydroxy cis Δ7-tetradecenoyl-[acp] + NADP(+)  (intracellular)
   Genes: MetaCyc_GJU4_251_MONOMER

92. MNXR20966_i, EC 4.2.1.59
   a 3R-hydroxy cis Δ7-tetradecenoyl-[acp] <-> a trans-Δ3-cis-Δ7-tetradecenoyl-[acp] + H2O  (intracellular)

93. MNXR20967_i, EC 1.3.1.10
   H(+) + a trans-Δ3-cis-Δ7-tetradecenoyl-[acp] + NADPH <-> a cis-Δ7-tetradecenoyl-[acp] + NADP(+)  (intracellular)

94. MNXR37316_i, EC 2.3.1.41
   a 3-oxo-cis-Δ9-hexadecenoyl-[acp] + CO(2) + holo-[acyl-carrier protein] <-> a cis-Δ7-tetradecenoyl-[acp] + a malonyl-[acp]  (intracellular)

95. MNXR37831_i
   3 H2O + isobutyryl-CoA + 2 a malonyl-[acp] <-> CoA + 4 dioxygen + 8-methylnonenoate + 2 holo-[acyl-carrier protein]  (intracellular)
   Genes: MetaCyc_GJU4_863_MONOMER

96. MNXR38007_i, EC 2.3.1.51
   1-palmitoyl-sn-glycerol 3-phosphate + a palmitoyl-[acp] <-> dipalmitoyl phosphatidate + holo-[acyl-carrier protein]  (intracellular)

97. MNXR37931_i
   a cis-Δ3-decenoyl-[acp] + a malonyl-[acp] <-> a 3-oxo-cis-Δ5-dodecenoyl-[acp] + CO(2) + holo-[acyl-carrier protein]  (intracellular)
   Genes: MetaCyc_GJU4_253_MONOMER or MetaCyc_GJU4_819_MONOMER

98. MNXR24130_i, EC 1.1.1.100
   H(+) + a 3-oxo-cis-Δ5-dodecenoyl-[acp] + NADPH <-> a 3R-hydroxy cis Δ5-dodecenoyl-[acp] + NADP(+)  (intracellular)
   Genes: MetaCyc_GJU4_251_MONOMER

99. MNXR24131_i, EC 4.2.1.59
   a trans-Δ3-cis-Δ5-dodecenoyl-[acp] + H2O <-> a 3R-hydroxy cis Δ5-dodecenoyl-[acp]  (intracellular)

100. MNXR64085_i, EC 1.1.1.100
   H(+) + a cis,cis-delta11,29-3-oxo-C48:2-[acp] + NADPH <-> a cis,cis-delta11,29-3-hydroxy C48:2-[acp] + NADP(+)  (intracellular)
   Genes: MetaCyc_GJU4_251_MONOMER

101. MNXR64074_i, EC 1.1.1.100
   H(+) + a cis,cis-delta21,39-3-oxo-C58:2-[acp] + NADPH <-> a cis,cis-delta21,39-3-hydroxyC58:2-[acp] + NADP(+)  (intracellular)
   Genes: MetaCyc_GJU4_251_MONOMER

102. MNXR64040_i, EC 1.1.1.100
   H(+) + a cis,cis-delta7,19-3-oxo-C38:2-[acp] + NADPH <-> a cis,cis-delta7,19-3-hydroxyC38:2-[acp] + NADP(+)  (intracellular)
   Genes: MetaCyc_GJU4_251_MONOMER

103. MNXR21510_i, EC 1.1.1.100
   H(+) + a 3-oxo-pimelyl-[acp] methyl ester + NADPH <-> a 3R-hydroxypimelyl-[acp] methyl ester + NADP(+)  (intracellular)
   Genes: MetaCyc_GJU4_251_MONOMER

104. MNXR21511_i, EC 4.2.1.59
   a 3R-hydroxypimelyl-[acp] methyl ester <-> an enoylpimelyl-[acp] methyl ester + H2O  (intracellular)

105. MNXR64091_i, EC 1.1.1.100
   H(+) + a cis,cis-delta19,31-3-oxo-C50:2-[acp] + NADPH <-> a cis,cis-delta19,31-3-hydroxyC50:2-[acp] + NADP(+)  (intracellular)
   Genes: MetaCyc_GJU4_251_MONOMER

106. MNXR24442_i, EC 1.1.1.100
   NADPH + a 3-oxo-behenoyl-[acp] <-> NADP(+) + a (R)-3-hydroxybehenoyl-[acp]  (intracellular)
   Genes: MetaCyc_GJU4_251_MONOMER

107. MNXR24505_i, EC 4.2.1.-
   H2O + a trans-docos-2-enoyl-[acp] <-> a (R)-3-hydroxybehenoyl-[acp]  (intracellular)

108. MNXR64024_i, EC 1.1.1.100
   H(+) + a cis,cis-delta5,23-3-oxo-C42:2-[acp] + NADPH <-> a cis,cis-delta5,23-3-hydroxyC42:2-[acp] + NADP(+)  (intracellular)
   Genes: MetaCyc_GJU4_251_MONOMER

109. MNXR64017_i, EC 1.1.1.100
   H(+) + a cis,cis-delta15,33-3-oxo-C52:2-[acp] + NADPH <-> a cis,cis-delta15,33-3-hydroxy C52:2-[acp] + NADP(+)  (intracellular)
   Genes: MetaCyc_GJU4_251_MONOMER

110. MNXR23932_i, EC 1.1.1.100
   H(+) + a 3-oxo-stearoyl-[acp] + NADPH <-> a (R)-3-hydroxystearoyl-[acp] + NADP(+)  (intracellular)
   Genes: MetaCyc_GJU4_251_MONOMER

111. MNXR23933_i, EC 4.2.1.59
   a trans-octadec-2-enoyl-[acp] + H2O <-> a (R)-3-hydroxystearoyl-[acp]  (intracellular)

112. MNXR64080_i, EC 1.1.1.100
   H(+) + a cis-delta5-3-oxo-C24:1-[acp] + NADPH <-> a cis-delta5-3-hydroxyC24:1-[acp] + NADP(+)  (intracellular)
   Genes: MetaCyc_GJU4_251_MONOMER

113. MNXR64056_i, EC 1.1.1.100
   H(+) + a cis,cis-delta7,25-3-oxo-C44:2-[acp] + NADPH <-> a cis,cis-delta7,25-3-hydroxyC44:2-[acp] + NADP(+)  (intracellular)
   Genes: MetaCyc_GJU4_251_MONOMER

114. MNXR20969_i, EC 1.1.1.100
   H(+) + a 3-oxo-cis-Δ9-hexadecenoyl-[acp] + NADPH <-> a 3R-hydroxy cis Δ9-hexadecenoyl-[acp] + NADP(+)  (intracellular)
   Genes: MetaCyc_GJU4_251_MONOMER

115. MNXR20970_i, EC 4.2.1.59
   a 3R-hydroxy cis Δ9-hexadecenoyl-[acp] <-> a trans-Δ3-cis-Δ9-hexadecenoyl-[acp] + H2O  (intracellular)

116. MNXR20971_i, EC 1.3.1.10
   H(+) + a trans-Δ3-cis-Δ9-hexadecenoyl-[acp] + NADPH <-> NADP(+) + a palmitoleoyl-[acp]  (intracellular)

117. MNXR37888_i, EC 3.1.2.14
   H2O + a palmitoleoyl-[acp] <-> H(+) + holo-[acyl-carrier protein] + palmitoleate  (intracellular)

118. MNXR37315_i, EC 2.3.1.41
   a 3-oxo-cis-Δ7-tetradecenoyl-[acp] + CO(2) + holo-[acyl-carrier protein] <-> a cis-Δ5-dodecenoyl-[acp] + a malonyl-[acp]  (intracellular)

119. MNXR24132_i, EC 1.3.1.10
   H(+) + a trans-Δ3-cis-Δ5-dodecenoyl-[acp] + NADPH <-> a cis-Δ5-dodecenoyl-[acp] + NADP(+)  (intracellular)

120. MNXR64086_i, EC 1.1.1.100
   H(+) + a cis-delta17-3-oxo-C36:1-[acp] + NADPH <-> a cis-delta17-3-hydroxyC36:1-[acp] + NADP(+)  (intracellular)
   Genes: MetaCyc_GJU4_251_MONOMER

121. MNXR62733_i, EC 1.1.1.100
   H(+) + NADPH + 3-oxo-eicosatrienoyl-CoA <-> NADP(+) + 3-hydroxy-eicosatrienoyl-CoA  (intracellular)
   Genes: MetaCyc_GJU4_251_MONOMER

122. MNXR64075_i, EC 1.1.1.100
   H(+) + a cis,cis-delta11,23-3-oxo-C42:2-[acp] + NADPH <-> a cis,cis-delta11,23-3-hydroxyC42:2-[acp] + NADP(+)  (intracellular)
   Genes: MetaCyc_GJU4_251_MONOMER